(5Z)-dodecenoate biosynthesis I in an organism or community that the file does not name
Subsystem of GCA_025147485.1 (dienerlab/2026_strain_course), a genome-scale metabolic model of an organism or community that the file does not name. It holds 75 reactions and 8 genes.

1. Dodecanoyl-[acyl-carrier protein]:malonyl-CoA C-acyltransferase(decarboxylating, oxoacyl- and enoyl-reducing), EC 2.3.1.85, 2.3.1.86
   H+ + NADH + (2E)-Dodecenoyl-[acp] → NAD + Dodecanoyl-ACP  (cytosol)
   Genes: CP102263_1_461 or CP102263_1_597 or CP102263_1_758

2. dodecanoyl-[acyl-carrier-protein]:malonyl-[acyl-carrier-protein] C-acyltransferase (decarboxylating), EC 2.3.1.85, 2.3.1.86
   H+ + Dodecanoyl-ACP + Malonyl-acyl-carrierprotein- → CO2 + 3-oxotetradecanoyl-acp + ACP  (cytosol)
   Genes: CP102263_1_1117 or CP102263_1_3416 or CP102263_1_368 or CP102263_1_461 or CP102263_1_597 or CP102263_1_758

3. (3R)-3-Hydroxytetradecanoyl-[acyl-carrier-protein]:NADP+ oxidoreductase, EC 2.3.1.85, 2.3.1.86
   NADP + HMA ⇌ H+ + NADPH + 3-oxotetradecanoyl-acp  (cytosol)
   Genes: CP102263_1_1334 or CP102263_1_461 or CP102263_1_597 or CP102263_1_758

4. (3R)-3-Hydroxybutanoyl-[acyl-carrier-protein] hydro-lyase, EC 4.2.1.59
   (R)-3-Hydroxybutanoyl-[acyl-carrier protein] → H2O + But-2-enoyl-[acyl-carrier protein]  (cytosol)
   Genes: CP102263_1_1678

5. Butyryl-[acyl-carrier protein]:malonyl-CoA C-acyltransferase(decarboxylating, oxoacyl- and enoyl-reducing), EC 2.3.1.85, 2.3.1.86
   H+ + NADH + But-2-enoyl-[acyl-carrier protein] → NAD + Butyryl-ACP  (cytosol)
   Genes: CP102263_1_461 or CP102263_1_597 or CP102263_1_758

6. butyryl-[acyl-carrier protein]:malonyl-[acyl-carrier-protein] C-acyltransferase (decarboxylating), EC 2.3.1.85, 2.3.1.86
   H+ + Butyryl-ACP + Malonyl-acyl-carrierprotein- → CO2 + 3-Oxohexanoyl-[acp] + ACP  (cytosol)
   Genes: CP102263_1_1117 or CP102263_1_3416 or CP102263_1_368 or CP102263_1_461 or CP102263_1_597 or CP102263_1_758

7. (3R)-3-Hydroxyhexanoyl-[acyl-carrier-protein]:NADP+ oxidoreductase, EC 2.3.1.85, 2.3.1.86
   NADP + D-3-Hydroxyhexanoyl-[acp] ⇌ H+ + NADPH + 3-Oxohexanoyl-[acp]  (cytosol)
   Genes: CP102263_1_1334 or CP102263_1_461 or CP102263_1_597 or CP102263_1_758

8. 3-hydroxyacyl-[acyl-carrier-protein] dehydratase (n-C4:0), EC 4.2.1.59
   (R)-3-Hydroxyacyl-[acyl-carrier protein] ⇌ H2O + But-2-enoyl-[acyl-carrier protein]  (cytosol)
   Genes: CP102263_1_1678

9. (3R)-3-Hydroxybutanoyl-[acyl-carrier-protein] hydro-lyase, EC 2.3.1.85, 2.3.1.86
   D-3-Hydroxyhexanoyl-[acp] ⇌ H2O + (2E)-Hexenoyl-[acp]  (cytosol)
   Genes: CP102263_1_1678 or CP102263_1_461 or CP102263_1_597 or CP102263_1_758

10. Hexanoyl-[acyl-carrier protein]:malonyl-CoA C-acyltransferase(decarboxylating, oxoacyl- and enoyl-reducing), EC 2.3.1.85, 2.3.1.86
   H+ + NADH + (2E)-Hexenoyl-[acp] → NAD + Hexanoyl-ACP  (cytosol)
   Genes: CP102263_1_461 or CP102263_1_597 or CP102263_1_758

11. hexanoyl-[acyl-carrier protein]:malonyl-[acyl-carrier-protein] C-acyltransferase (decarboxylating), EC 2.3.1.85, 2.3.1.86
   H+ + Hexanoyl-ACP + Malonyl-acyl-carrierprotein- → CO2 + 3-oxooctanoyl-acp + ACP  (cytosol)
   Genes: CP102263_1_1117 or CP102263_1_3416 or CP102263_1_368 or CP102263_1_461 or CP102263_1_597 or CP102263_1_758

12. (3R)-3-Hydroxyoctanoyl-[acyl-carrier-protein]:NADP+ oxidoreductase, EC 2.3.1.85, 2.3.1.86
   NADP + (R)-3-Hydroxyoctanoyl-[acyl-carrier protein] ⇌ H+ + NADPH + 3-oxooctanoyl-acp  (cytosol)
   Genes: CP102263_1_1334 or CP102263_1_461 or CP102263_1_597 or CP102263_1_758

13. (3R)-3-Hydroxypalmitoyl-[acyl-carrier-protein] hydro-lyase, EC 2.3.1.85, 2.3.1.86
   R-3-hydroxypalmitoyl-acyl-carrierprotein- ⇌ H2O + (2E)-Hexadecenoyl-[acp]  (cytosol)
   Genes: CP102263_1_1678 or CP102263_1_461 or CP102263_1_597 or CP102263_1_758

14. Hexadecanoyl-[acyl-carrier protein]:malonyl-CoA C-acyltransferase(decarboxylating, oxoacyl- and enoyl-reducing), EC 2.3.1.85, 2.3.1.86
   H+ + NADH + (2E)-Hexadecenoyl-[acp] → NAD + hexadecanoyl-acp  (cytosol)
   Genes: CP102263_1_461 or CP102263_1_597 or CP102263_1_758

15. trans hexadecenoyl-[acp] reductase, EC 1.3.1.9
   H+ + NADH + (2E)-Hexadecenoyl-[acp] → NAD + Palmitoyl-ACP  (cytosol)

16. 3-oxoacyl-[acyl-carrier-protein] synthase (n-C18:0), EC 2.3.1.179, 2.3.1.41
   H+ + Malonyl-acyl-carrierprotein- + Palmitoyl-ACP → CO2 + ACP + 3-Oxooctadecanoyl-[acyl-carrier protein]  (cytosol)
   Genes: CP102263_1_1117

17. 3-oxoacyl-[acyl-carrier-protein] reductase (n-C18:0), EC 1.1.1.100
   H+ + NADPH + 3-Oxooctadecanoyl-[acyl-carrier protein] ⇌ NADP + R-3-Hydroxyoctadecanoyl-acyl-carrierprotein-  (cytosol)
   Genes: CP102263_1_1334

18. 3-hydroxyacyl-[acyl-carrier-protein] dehydratase (n-C18:0), EC 4.2.1.59
   R-3-Hydroxyoctadecanoyl-acyl-carrierprotein- → H2O + trans-octadec-2-enoyl-[acyl-carrier protein]  (cytosol)
   Genes: CP102263_1_1678

19. (3R)-3-Hydroxybutanoyl-[acyl-carrier-protein] hydro-lyase, EC 2.3.1.85, 2.3.1.86
   (R)-3-Hydroxyoctanoyl-[acyl-carrier protein] → H2O + (2E)-Octenoyl-[acp]  (cytosol)
   Genes: CP102263_1_1678 or CP102263_1_461 or CP102263_1_597 or CP102263_1_758

20. Octanoyl-[acyl-carrier protein]:malonyl-CoA C-acyltransferase(decarboxylating, oxoacyl- and enoyl-reducing), EC 2.3.1.85, 2.3.1.86
   H+ + NADH + (2E)-Octenoyl-[acp] → NAD + Octanoyl-ACP  (cytosol)
   Genes: CP102263_1_461 or CP102263_1_597 or CP102263_1_758

21. Octanoyl-[acyl-carrier protein]:malonyl-[acyl-carrier-protein] C-acyltransferase (decarboxylating), EC 2.3.1.85, 2.3.1.86
   H+ + Octanoyl-ACP + Malonyl-acyl-carrierprotein- → CO2 + 3-oxodecanoyl-acp + ACP  (cytosol)
   Genes: CP102263_1_1117 or CP102263_1_3416 or CP102263_1_368 or CP102263_1_461 or CP102263_1_597 or CP102263_1_758

22. (3R)-3-Hydroxydecanoyl-[acyl-carrier-protein]:NADP+ oxidoreductase, EC 2.3.1.85, 2.3.1.86
   H+ + NADPH + 3-oxodecanoyl-acp → NADP + (R)-3-Hydroxydecanoyl-[acyl-carrier protein]  (cytosol)
   Genes: CP102263_1_1334 or CP102263_1_461 or CP102263_1_597 or CP102263_1_758

23. (3R)-3-Hydroxybutanoyl-[acyl-carrier-protein] hydro-lyase, EC 2.3.1.85, 2.3.1.86
   (R)-3-Hydroxydecanoyl-[acyl-carrier protein] ⇌ H2O + (2E)-Decenoyl-[acp]  (cytosol)
   Genes: CP102263_1_1678 or CP102263_1_461 or CP102263_1_597 or CP102263_1_758

24. Decanoyl-[acyl-carrier protein]:malonyl-CoA C-acyltransferase(decarboxylating, oxoacyl- and enoyl-reducing), EC 2.3.1.85, 2.3.1.86
   H+ + NADH + (2E)-Decenoyl-[acp] → NAD + Decanoyl-ACP  (cytosol)
   Genes: CP102263_1_461 or CP102263_1_597 or CP102263_1_758

25. Decanoyl-[acyl-carrier protein]:malonyl-[acyl-carrier-protein] C-acyltransferase (decarboxylating), EC 2.3.1.85, 2.3.1.86
   H+ + Decanoyl-ACP + Malonyl-acyl-carrierprotein- → CO2 + 3-oxododecanoyl-acp + ACP  (cytosol)
   Genes: CP102263_1_1117 or CP102263_1_3416 or CP102263_1_368 or CP102263_1_461 or CP102263_1_597 or CP102263_1_758

26. (3R)-3-Hydroxydodecanoyl-[acyl-carrier-protein]:NADP+ oxidoreductase, EC 2.3.1.85, 2.3.1.86
   NADP + D-3-Hydroxydodecanoyl-[acp] ⇌ H+ + NADPH + 3-oxododecanoyl-acp  (cytosol)
   Genes: CP102263_1_1334 or CP102263_1_461 or CP102263_1_597 or CP102263_1_758

27. (3R)-3-Hydroxypalmitoyl-[acyl-carrier-protein] hydro-lyase, EC 2.3.1.85, 2.3.1.86
   HMA ⇌ H2O + (2E)-Tetradecenoyl-[acp]  (cytosol)
   Genes: CP102263_1_1678 or CP102263_1_461 or CP102263_1_597 or CP102263_1_758

28. Tetradecanoyl-[acyl-carrier protein]:malonyl-CoA C-acyltransferase(decarboxylating, oxoacyl- and enoyl-reducing), EC 2.3.1.85, 2.3.1.86
   H+ + NADH + (2E)-Tetradecenoyl-[acp] → NAD + Myristoyl-ACP  (cytosol)
   Genes: CP102263_1_461 or CP102263_1_597 or CP102263_1_758

29. Tetradecanoyl-[acyl-carrier protein]:malonyl-[acyl-carrier-protein] C-acyltransferase (decarboxylating), EC 2.3.1.85, 2.3.1.86
   H+ + Myristoyl-ACP + Malonyl-acyl-carrierprotein- → CO2 + 3-oxohexadecanoyl-acp + ACP  (cytosol)
   Genes: CP102263_1_1117 or CP102263_1_3416 or CP102263_1_368 or CP102263_1_461 or CP102263_1_597 or CP102263_1_758

30. (3R)-3-Hydroxypalmitoyl-[acyl-carrier-protein]:NADP+ oxidoreductase, EC 2.3.1.85, 2.3.1.86
   NADP + R-3-hydroxypalmitoyl-acyl-carrierprotein- ⇌ H+ + NADPH + 3-oxohexadecanoyl-acp  (cytosol)
   Genes: CP102263_1_1334 or CP102263_1_461 or CP102263_1_597 or CP102263_1_758

31. (3R)-3-Hydroxybutanoyl-[acyl-carrier protein]:NADP+ oxidoreductase, EC 2.3.1.85, 2.3.1.86
   NADP + (R)-3-Hydroxybutanoyl-[acyl-carrier protein] ⇌ H+ + NADPH + Acetoacetyl-ACP  (cytosol)
   Genes: CP102263_1_1334 or CP102263_1_461 or CP102263_1_597 or CP102263_1_758

32. Acyl-[acyl-carrier-protein]:malonyl-[acyl-carrier-protein] C-acyltransferase (decarboxylating), EC 2.3.1.85, 2.3.1.86
   H+ + Malonyl-acyl-carrierprotein- + Acetyl-ACP → CO2 + Acetoacetyl-ACP + ACP  (cytosol)
   Genes: CP102263_1_1117 or CP102263_1_3416 or CP102263_1_368 or CP102263_1_461 or CP102263_1_597 or CP102263_1_758

33. 4-methyl-3-oxo-hexanoyl-ACP:NADP+ oxidoreductase, EC 1.1.1.100
   H+ + NADPH + 4-methyl-3-oxo-hexanoyl-ACP ⇌ NADP + 4-methyl-3-hydroxy-hexanoyl-ACP  (cytosol)
   Genes: CP102263_1_1334

34. 6-methyl-3-oxo-octanoyl-ACP:NADP+ oxidoreductase, EC 1.1.1.100
   H+ + NADPH + 6-methyl-3-oxo-octanoyl-ACP ⇌ NADP + 6-methyl-3-hydroxy-octanoyl-ACP  (cytosol)
   Genes: CP102263_1_1334

35. 8-methyl-3-oxo-decanoyl-ACP:NADP+ oxidoreductase, EC 1.1.1.100
   H+ + NADPH + 8-methyl-3-oxo-decanoyl-ACP ⇌ NADP + 8-methyl-3-hydroxy-decanoyl-ACP  (cytosol)
   Genes: CP102263_1_1334

36. 10-methyl-3-oxo-dodecanoyl-ACP:NADP+ oxidoreductase, EC 1.1.1.100
   H+ + NADPH + 10-methyl-3-oxo-dodecanoyl-ACP ⇌ NADP + 10-methyl-3-hydroxy-dodecanoyl-ACP  (cytosol)
   Genes: CP102263_1_1334

37. 12-methyl-3-oxo-tetra-decanoyl-ACP:NADP+ oxidoreductase, EC 1.1.1.100
   H+ + NADPH + 12-methyl-3-oxo-tetra-decanoyl-ACP ⇌ NADP + 12-methyl-3-hydroxy-tetra-decanoyl-ACP  (cytosol)
   Genes: CP102263_1_1334

38. 14-methyl-3-oxo-hexa-decanoyl-ACP:NADP+ oxidoreductase, EC 1.1.1.100
   H+ + NADPH + 14-methyl-3-oxo-hexa-decanoyl-ACP ⇌ NADP + 14-methyl-3-hydroxy-hexa-decanoyl-ACP  (cytosol)
   Genes: CP102263_1_1334

39. 5-methyl-3-oxo-hexanoyl-ACP:NADP+ oxidoreductase, EC 1.1.1.100
   H+ + NADPH + 5-methyl-3-oxo-hexanoyl-ACP ⇌ NADP + 5-methyl-3-hydroxy-hexanoyl-ACP  (cytosol)
   Genes: CP102263_1_1334

40. 7-methyl-3-oxo-octanoyl-ACP:NADP+ oxidoreductase, EC 1.1.1.100
   H+ + NADPH + 7-methyl-3-oxo-octanoyl-ACP ⇌ NADP + 7-methyl-3-hydroxy-octanoyl-ACP  (cytosol)
   Genes: CP102263_1_1334

41. 9-methyl-3-oxo-decanoyl-ACP:NADP+ oxidoreductase, EC 1.1.1.100
   H+ + NADPH + 9-methyl-3-oxo-decanoyl-ACP ⇌ NADP + 9-methyl-3-hydroxy-decanoyl-ACP  (cytosol)
   Genes: CP102263_1_1334

42. 11-methyl-3-oxo-dodecanoyl-ACP:NADP+ oxidoreductase, EC 1.1.1.100
   H+ + NADPH + 11-methyl-3-oxo-dodecanoyl-ACP ⇌ NADP + 11-methyl-3-hydroxy-dodecanoyl-ACP  (cytosol)
   Genes: CP102263_1_1334

43. 13-methyl-3-oxo-tetra-decanoyl-ACP:NADP+ oxidoreductase, EC 1.1.1.100
   H+ + NADPH + 13-methyl-3-oxo-tetra-decanoyl-ACP ⇌ NADP + 13-methyl-3-hydroxy-tetra-decanoyl-ACP  (cytosol)
   Genes: CP102263_1_1334

44. 15-methyl-3-oxo-hexa-decanoyl-ACP:NADP+ oxidoreductase, EC 1.1.1.100
   H+ + NADPH + 15-methyl-3-oxo-hexa-decanoyl-ACP ⇌ NADP + 15-methyl-3-hydroxy-hexa-decanoyl-ACP  (cytosol)
   Genes: CP102263_1_1334

45. 4-methyl-3-oxo-pentanoyl-ACP:NADP+ oxidoreductase, EC 1.1.1.100
   H+ + NADPH + 4-methyl-3-oxo-pentanoyl-ACP ⇌ NADP + 4-methyl-3-hydroxy-pentanoyl-ACP  (cytosol)
   Genes: CP102263_1_1334

46. 6-methyl-3-oxo-heptanoyl-ACP:NADP+ oxidoreductase, EC 1.1.1.100
   H+ + NADPH + 6-methyl-3-oxo-heptanoyl-ACP ⇌ NADP + 6-methyl-3-hydroxy-heptanoyl-ACP  (cytosol)
   Genes: CP102263_1_1334

47. 8-methyl-3-oxo-nonanoyl-ACP:NADP+ oxidoreductase, EC 1.1.1.100
   H+ + NADPH + 8-methyl-3-oxo-nonanoyl-ACP ⇌ NADP + 8-methyl-3-hydroxy-nonanoyl-ACP  (cytosol)
   Genes: CP102263_1_1334

48. 10-methyl-3-oxo-undecanoyl-ACP:NADP+ oxidoreductase, EC 1.1.1.100
   H+ + NADPH + 10-methyl-3-oxo-undecanoyl-ACP ⇌ NADP + 10-methyl-3-hydroxy-undecanoyl-ACP  (cytosol)
   Genes: CP102263_1_1334

49. 12-methyl-3-oxo-tridecanoyl-ACP:NADP+ oxidoreductase, EC 1.1.1.100
   H+ + NADPH + 12-methyl-3-oxo-tridecanoyl-ACP ⇌ NADP + 12-methyl-3-hydroxy-tridecanoyl-ACP  (cytosol)
   Genes: CP102263_1_1334

50. 14-methyl-3-oxo-pentadecanoyl-ACP:NADP+ oxidoreductase, EC 1.1.1.100
   H+ + NADPH + 14-methyl-3-oxo-pentadecanoyl-ACP ⇌ NADP + 14-methyl-3-hydroxy-pentadecanoyl-ACP  (cytosol)
   Genes: CP102263_1_1334

51. 3-Hydroxyoctodecanoyl-ACP:NADP+ oxidoreductase, EC 1.1.1.100
   H+ + NADPH + 3-Oxooctodecanoyl-ACP ⇌ NADP + 3-Hydroxyoctodecanoyl-ACP  (cytosol)
   Genes: CP102263_1_1334

52. acyl-[acyl-carrier-protein]:NAD+ oxidoreductase, EC 1.3.1.9
   H+ + NADH + trans-2,3-Dehydroacyl-[acyl-carrier protein] → NAD + Acyl-[acyl-carrier protein]  (cytosol)

53. (3R)-3-Hydroxypalmitoyl-[acyl-carrier protein] hydro-lyase, EC 4.2.1.59
   R-3-hydroxypalmitoyl-acyl-carrierprotein- ⇌ H2O + 2-Hexadecenoyl-[acyl-carrier protein]  (cytosol)
   Genes: CP102263_1_1678

54. rxn07579, EC 1.3.1.9
   H+ + NADH + (2E)-Octadecenoyl-[acp] → NAD + Stearoyl-[acyl-carrier protein]  (cytosol)

55. 3-oxoacyl-[acyl-carrier-protein] synthase (n-C12:1), EC 2.3.1.179, 2.3.1.41
   H+ + Malonyl-acyl-carrierprotein- + cis-dec-3-enoyl-[acyl-carrier protein] → CO2 + ACP + 3-oxo-cis-dodec-5-enoyl-[acyl-carrier protein]  (cytosol)
   Genes: CP102263_1_1117

56. 3-oxoacyl-[acyl-carrier-protein] reductase (n-C12:1), EC 1.1.1.100
   H+ + NADPH + 3-oxo-cis-dodec-5-enoyl-[acyl-carrier protein] ⇌ NADP + (R)-3-hydroxy-cis-dodec-5-enoyl-[acyl-carrier protein]  (cytosol)
   Genes: CP102263_1_1334

57. 3-hydroxyacyl-[acyl-carrier-protein] dehydratase (n-C12:1), EC 4.2.1.59
   (R)-3-hydroxy-cis-dodec-5-enoyl-[acyl-carrier protein] → H2O + trans-3-cis-5-dodecenoyl-[acyl-carrier protein]  (cytosol)
   Genes: CP102263_1_1678

58. enoyl-[acyl-carrier-protein] reductase (NADH) (n-C12:1), EC 1.3.1.9
   H+ + NADH + trans-3-cis-5-dodecenoyl-[acyl-carrier protein] ⇌ NAD + cis-dodec-5-enoyl-[acyl-carrier protein]  (cytosol)

59. 3-oxoacyl-[acyl-carrier-protein] synthase (n-C14:1), EC 2.3.1.179, 2.3.1.41
   H+ + Malonyl-acyl-carrierprotein- + cis-dodec-5-enoyl-[acyl-carrier protein] → CO2 + ACP + 3-oxo-cis-myristol-7-eoyl-[acyl-carrier protein]  (cytosol)
   Genes: CP102263_1_1117

60. 3-oxoacyl-[acyl-carrier-protein] reductase (n-C14:1), EC 1.1.1.100
   H+ + NADPH + 3-oxo-cis-myristol-7-eoyl-[acyl-carrier protein] ⇌ NADP + (R)-3-hydroxy-cis-myristol-7-eoyl-[acyl-carrier protein]  (cytosol)
   Genes: CP102263_1_1334

61. 3-hydroxyacyl-[acyl-carrier-protein] dehydratase (n-C14:1), EC 4.2.1.59
   (R)-3-hydroxy-cis-myristol-7-eoyl-[acyl-carrier protein] → H2O + trans-3-cis-7-myristoleoyl-[acyl-carrier protein]  (cytosol)
   Genes: CP102263_1_1678

62. enoyl-[acyl-carrier-protein] reductase (NADH) (n-C14:1), EC 1.3.1.9
   H+ + NADH + trans-3-cis-7-myristoleoyl-[acyl-carrier protein] ⇌ NAD + Tetradecenoyl-ACP  (cytosol)

63. 3-oxoacyl-[acyl-carrier-protein] synthase (n-C16:1), EC 2.3.1.179, 2.3.1.41
   H+ + Malonyl-acyl-carrierprotein- + Tetradecenoyl-ACP → CO2 + ACP + 3-oxo-cis-palm-9-eoyl-[acyl-carrier protein]  (cytosol)
   Genes: CP102263_1_1117

64. 3-oxoacyl-[acyl-carrier-protein] reductase (n-C16:1), EC 1.1.1.100
   H+ + NADPH + 3-oxo-cis-palm-9-eoyl-[acyl-carrier protein] ⇌ NADP + (R)-3-hydroxy-cis-palm-9-eoyl-[acyl-carrier protein]  (cytosol)
   Genes: CP102263_1_1334

65. 3-hydroxyacyl-[acyl-carrier-protein] dehydratase (n-C16:1), EC 4.2.1.59
   (R)-3-hydroxy-cis-palm-9-eoyl-[acyl-carrier protein] → H2O + trans-3-cis-9-palmitoleoyl-[acyl-carrier protein]  (cytosol)
   Genes: CP102263_1_1678

66. enoyl-[acyl-carrier-protein] reductase (NADH) (n-C16:1), EC 1.3.1.9
   H+ + NADH + trans-3-cis-9-palmitoleoyl-[acyl-carrier protein] ⇌ NAD + Hexadecenoyl-ACP  (cytosol)

67. 3-oxoacyl-[acyl-carrier-protein] synthase (n-C18:1), EC 2.3.1.179, 2.3.1.41
   H+ + Malonyl-acyl-carrierprotein- + Hexadecenoyl-ACP → CO2 + ACP + 3-oxo-cis-vacc-11-enoyl-[acyl-carrier protein]  (cytosol)
   Genes: CP102263_1_1117

68. 3-oxoacyl-[acyl-carrier-protein] reductase (n-C18:1), EC 1.1.1.100
   H+ + NADPH + 3-oxo-cis-vacc-11-enoyl-[acyl-carrier protein] ⇌ NADP + (R)-3-hydroxy-cis-vacc-11-enoyl-[acyl-carrier protein]  (cytosol)
   Genes: CP102263_1_1334

69. 3-hydroxyacyl-[acyl-carrier-protein] dehydratase (n-C18:1), EC 4.2.1.59
   (R)-3-hydroxy-cis-vacc-11-enoyl-[acyl-carrier protein] → H2O + trans-3-cis-11-vacceoyl-[acyl-carrier protein]  (cytosol)
   Genes: CP102263_1_1678

70. enoyl-[acyl-carrier-protein] reductase (NADH) (n-C18:1), EC 1.3.1.9
   H+ + NADH + trans-3-cis-11-vacceoyl-[acyl-carrier protein] ⇌ NAD + Octadecenoyl-ACP  (cytosol)

71. b-ketoacyl synthetase (Iso-C14:0), EC 2.3.1.179, 2.3.1.41
   12 H+ + 8 NADPH + 4 Malonyl-acyl-carrierprotein- + Iso-C6:0 ACP → 4 CO2 + 4 H2O + 8 NADP + 4 ACP + Iso-C14:0 ACP  (cytosol)
   Genes: CP102263_1_1117

72. b-ketoacyl synthetase (Iso-C15:0), EC 2.3.1.179, 2.3.1.41
   12 H+ + 8 NADPH + 4 Malonyl-acyl-carrierprotein- + Iso-C7:0 ACP → 4 CO2 + 4 H2O + 8 NADP + 4 ACP + iso-C15:0 ACP  (cytosol)
   Genes: CP102263_1_1117

73. b-ketoacyl synthetase (C15:0), EC 2.3.1.179, 2.3.1.41
   15 H+ + 10 NADPH + 5 Malonyl-acyl-carrierprotein- + Fatty Acid (n-C5:0 ACP) → 5 CO2 + 5 H2O + 10 NADP + 5 ACP + pentadecanoyl-ACP (n-C15:0ACP)  (cytosol)
   Genes: CP102263_1_1117

74. b-ketoacyl synthetase (Iso-C16:0), EC 2.3.1.179, 2.3.1.41
   15 H+ + 10 NADPH + 5 Malonyl-acyl-carrierprotein- + Iso-C6:0 ACP → 5 CO2 + 5 H2O + 10 NADP + 5 ACP + Iso-C16:0 ACP  (cytosol)
   Genes: CP102263_1_1117

75. b-ketoacyl synthetase (C17:0), EC 2.3.1.179, 2.3.1.41
   18 H+ + 12 NADPH + 6 Malonyl-acyl-carrierprotein- + Fatty Acid (n-C5:0 ACP) → 6 CO2 + 6 H2O + 12 NADP + 6 ACP + heptadecanoyl-ACP (n-C17:0ACP)  (cytosol)
   Genes: CP102263_1_1117